Glycerophospholipid metabolism in Lysinibacillus sphaericus (strain C3-41)
Subsystem of Path2Models BMID000000141813, a genome-scale metabolic model of Lysinibacillus sphaericus (strain C3-41). It holds 22 reactions and 30 genes.
The model assigns no subsystems; reactions are grouped by the KEGG pathway of their KEGG reaction, so a group may be only a fragment of its pathway. Arrows are two-way because the pipeline did not curate directions.

1. CDP-diacylglycerol:L-serine 3-phosphatidyltransferase, EC 2.7.8.8
   H(+) + CMP + 3-sn-phosphatidyl-L-serine <-> a CDP-diacylglycerol + L-serine  (intracellular)
   Genes: Bsph_3855 or MetaCyc_GJEL_3833_MONOMER

2. CTP:phosphatidate cytidyltransferase, EC 2.7.7.41
   H(+) + diphosphate(3-) + a CDP-diacylglycerol <-> H(+) + a 1,2-diacylglycerol-3-phosphate + CTP(3-)  (intracellular)
   Genes: Bsph_1589 or MetaCyc_GJEL_1630_MONOMER

3. acyl-CoA:1-acyl-sn-glycerol-3-phosphate 2-O-acyltransferase, EC 2.3.1.51
   a 1,2-diacylglycerol-3-phosphate + CoA <-> 1-acyl-sn-glycerol 3-phosphate + acyl-CoA  (intracellular)
   Genes: Bsph_4396

4. acyl-CoA:sn-glycerol-3-phosphate 1-O-acyltransferase, EC 2.3.1.15
   CoA + 1-acyl-sn-glycerol 3-phosphate <-> acyl-CoA + sn-glycerol 3-phosphate(2-)  (intracellular)
   Genes: Bsph_0839 or Bsph_1516 or Bsph_3020

5. sn-Glycero-3-phosphoethanolamine glycerophosphohydrolase, EC 3.1.4.2, 3.1.4.46
   H2O + sn-glycero-3-phosphoethanolamine zwitterion <-> H(+) + ethanolamine + sn-glycerol 3-phosphate(2-)  (intracellular)
   Genes: Bsph_0870 or Bsph_1409 or Bsph_2386

6. ethanolamine ammonia-lyase (acetaldehyde-forming), EC 4.3.1.7
   NH4(+) + acetaldehyde <-> ethanolamine  (intracellular)
   Genes: Bsph_2099 or Bsph_2100 or Bsph_2101 or MetaCyc_GJEL_2129_MONOMER or MetaCyc_GJEL_2130_MONOMER

7. L-1-phosphatidylethanolamine:L-serine phosphatidyltransferase, EC 2.7.8.29
   ethanolamine + 3-sn-phosphatidyl-L-serine <-> sn-glycero-3-phosphoethanolamine zwitterion + L-serine  (intracellular)
   Genes: Bsph_3854

8. 1-Acyl-sn-glycero-3-phosphoethanolamine aldehydohydrolase, EC 3.1.1.5
   H2O + 1-acyl-sn-glycero-3-phosphoethanolamine <-> H(+) + sn-glycero-3-phosphoethanolamine zwitterion + fatty acid anion  (intracellular)
   Genes: Bsph_4249

9. L-2-Lysophosphatidylethanolamine aldehydohydrolase, EC 3.1.1.5
   H2O + 2-acyl-sn-glycero-3-phosphoethanolamine <-> sn-glycero-3-phosphoethanolamine zwitterion + fatty acid anion  (intracellular)
   Genes: Bsph_4249

10. R02744, EC 3.1.1.5
   H2O + 2-acylglycerophosphocholine <-> H(+) + L-alpha-glycerophosphocholine + fatty acid anion  (intracellular)
   Genes: Bsph_4249 or MetaCyc_GJEL_4218_MONOMER

11. 1-Acyl-sn-glycero-3-phosphocholine acylhydrolase, EC 3.1.1.4, 3.1.1.5
   H2O + 1-acylglycerophosphocholine <-> L-alpha-glycerophosphocholine + fatty acid anion  (intracellular)
   Genes: Bsph_4249

12. sn-Glycero-3-phosphocholine glycerophosphohydrolase, EC 3.1.4.2, 3.1.4.46
   H2O + L-alpha-glycerophosphocholine <-> H(+) + sn-glycerol 3-phosphate(2-) + choline  (intracellular)
   Genes: Bsph_0870 or Bsph_1409 or Bsph_2386

13. sn-Glycerol-3-phosphate:NAD+ 2-oxidoreductase, EC 1.1.1.261, 1.1.1.8, 1.1.1.94
   H(+) + NADH(2-) + glycerone phosphate <-> sn-glycerol 3-phosphate(2-) + NAD(+)  (intracellular)
   Genes: Bsph_1921

14. sn-Glycerol-3-phosphate:NADP+ 2-oxidoreductase, EC 1.1.1.261, 1.1.1.94
   H(+) + NADPH + glycerone phosphate <-> NADP(+) + sn-glycerol 3-phosphate(2-)  (intracellular)
   Genes: Bsph_1921 or MetaCyc_GJEL_1959_MONOMER

15. sn-Glycerol-3-phosphate:(acceptor) 2-oxidoreductase, EC 1.1.5.3, 1.1.99.5
   H(+) + sn-glycerol 3-phosphate(2-) + FAD <-> H(+) + FADH2 + glycerone phosphate  (intracellular)
   Genes: Bsph_0239 or Bsph_1658

16. Phosphatidylglycerophosphate phosphohydrolase, EC 3.1.3.27
   H2O + 3-(3-sn-phosphatidyl)-sn-glycerol 1-phosphate <-> sn-glycerol 3-phosphate(2-) + phosphate  (intracellular)
   Genes: Bsph_4353 or MetaCyc_GJEL_4351_MONOMER

17. CDP-diacylglycerol:sn-glycerol-3-phosphate 3-phosphatidyltransferase, EC 2.7.8.5
   H(+) + CMP + 3-(3-sn-phosphatidyl)-sn-glycerol 1-phosphate <-> a CDP-diacylglycerol + sn-glycerol 3-phosphate(2-)  (intracellular)
   Genes: Bsph_1627 or MetaCyc_GJEL_1668_MONOMER

18. CTP:sn-glycerol-3-phosphate cytidylyltransferase, EC 2.7.7.39
   H(+) + diphosphate(3-) + CDP-glycerol(2-) <-> H(+) + CTP(3-) + sn-glycerol 3-phosphate(2-)  (intracellular)

19. CTP:1,2-diacyl-sn-glycerol 3-phosphotransferase, EC 2.7.1.174
   H(+) + a 1,2-diacylglycerol-3-phosphate + CDP <-> 1,2-diacyl-sn-glycerol + CTP(3-)  (intracellular)
   Genes: Bsph_3713

20. ATP:1,2-diacylglycerol 3-phosphotransferase, EC 2.7.1.107
   H(+) + a 1,2-diacylglycerol-3-phosphate + ADP <-> ATP + 1,2-diacyl-sn-glycerol  (intracellular)
   Genes: Bsph_3713 or MetaCyc_GJEL_3694_MONOMER

21. 1,2-diacyl-sn-glycerol 3-phosphate phosphohydrolase, EC 3.1.3.4, 3.1.3.81
   1,2-diacyl-sn-glycerol + phosphate <-> a 1,2-diacylglycerol-3-phosphate + H2O  (intracellular)
   Genes: Bsph_3713

22. Phsophatidyl-L-serine carboxy-lyase, EC 4.1.1.65
   H(+) + 3-sn-phosphatidyl-L-serine <-> CO(2) + sn-glycero-3-phosphoethanolamine zwitterion  (intracellular)
   Genes: Bsph_3854 or MetaCyc_GJEL_3832_MONOMER

Genes: Bsph_3855, MetaCyc_GJEL_3833_MONOMER, Bsph_4396, Bsph_0839, Bsph_1516, Bsph_3020, Bsph_3713, MetaCyc_GJEL_3694_MONOMER, Bsph_0870, Bsph_1409, Bsph_2386, Bsph_1921, MetaCyc_GJEL_1959_MONOMER, Bsph_0239, Bsph_1658, Bsph_2099, Bsph_2100, Bsph_2101, MetaCyc_GJEL_2129_MONOMER, MetaCyc_GJEL_2130_MONOMER, Bsph_4353, MetaCyc_GJEL_4351_MONOMER, Bsph_4249, Bsph_1589, MetaCyc_GJEL_1630_MONOMER, MetaCyc_GJEL_4218_MONOMER, Bsph_3854, MetaCyc_GJEL_3832_MONOMER, Bsph_1627, MetaCyc_GJEL_1668_MONOMER